One subsystem of AGORA2 Streptococcus mitis SK564, a genome-scale metabolic model of Streptococcus mitis SK564, version 2.01: 6 reactions and 10 genes.

reaction | equation | compartment | EC | gene rule | PMID
2,2-iminodipropanoate:NAD+ oxidoreductase (L-alanine-forming) | Alanopine + Water + Nicotinamide adenine dinucleotide <=> L-alanine + proton + Nicotinamide adenine dinucleotide - reduced + Pyruvate | cytosol | - | WP_000089967.1 | -
N-(D-1-carboxyethyl)-beta-alanine:NAD+ oxidoreductase(beta-alanine-forming) | beta-Alanopine + Water + Nicotinamide adenine dinucleotide <=> beta-alanine + proton + Nicotinamide adenine dinucleotide - reduced + Pyruvate | cytosol | - | SMSK564_RS03250 or WP_000162470.1 | -
beta-Alanyl-N(pai)-methyl-L-histidine hydrolase | Anserine + Water <=> 3-Methylhistidine + beta-alanine | cytosol | - | SMSK564_RS07050 | -
N-Acetyl-beta-alanine amidohydrolase | Water + N-Acetyl-beta-alanine <=> Acetate + beta-alanine | cytosol | - | WP_001134549.1 or SMSK564_RS09270 | -
Aminobutyraldehyde Dehydrogenase | 4-Aminobutanal + Water + Nicotinamide adenine dinucleotide => 4-Aminobutanoate + 2 proton + Nicotinamide adenine dinucleotide - reduced | cytosol | 1.2.1.-, 1.2.1.19, 1.2.1.3 | WP_000542462.1 or SMSK564_RS06560 | -
beta-Alanyl-CoA cmmonia-lyase | beta-Alanyl-CoA <=> proton + Ammonium + acryloyl-CoA(4-) | cytosol | - | SMSK564_RS10405 or WP_001107623.1 | -

Genes: WP_000089967.1, WP_000542462.1, SMSK564_RS06560, SMSK564_RS10405, WP_001107623.1, SMSK564_RS07050, SMSK564_RS03250, WP_000162470.1, WP_001134549.1, SMSK564_RS09270

Subsystem: Beta-alanine metabolism